One subsystem of Model Exported from COBRA Toolbox (emilpaulitz/PCM), a genome-scale metabolic model of Arabidopsis thaliana: 3 reactions and 8 genes.

- 2 Glutathione + Adenosine 5-phosphosulfate → Adenosine 5-monophosphate + 2 H+, proton + Sulfite + Glutathione disulfide in the chloroplast. APS reductase (EC 1.8.4.9), encoded by IHE45_15G102800.
- Adenosine 5-triphosphate + Sulfate + H+, proton → Diphosphate, Pyrophosphate + Adenosine 5-phosphosulfate in the chloroplast. ATP sulfurylase (EC 2.7.7.4), encoded by IHE45_04G141800 or IHE45_13G080500 or IHE45_15G062300 or lcl_JAFBII010000004.1_prot_KAH7687012.1_2241 or lcl_JAFBII010000015.1_prot_KAH7661419.1_866.
- 7 H+, proton + Sulfite + 6 Reduced ferredoxin → 3 H2O, water + 6 Oxidized ferredoxin + Hydrosulfide in the chloroplast. SO3 reductase (EC 1.8.7.1), encoded by IHE45_19G103300 or lcl_JAFBII010000019.1_prot_KAH7653790.1_1607.

Subsystem: MetaCyc:assimilatory sulfate reduction II